MAGs_co_8030 (ParkinsonLab/ChickenGIT_modeling): mevalonate pathway II (archaea)
Organism: an organism or community that the file does not name
3 reactions and 2 genes.

1. Isopentenyl-diphosphate delta3-delta2-isomerase (rxn00830_c0), EC 5.3.3.2
   Isopentenyldiphosphate <-> DMAPP  (cytosol)
   Genes: MAGs_co_8030_fna11_1339_2274
   KEGG R01123; MetaNetX MNXR100796

2. (R)-Mevalonate:NADP+ oxidoreductase (CoA acylating) (rxn01501_c0), EC 1.1.1.34
   2 H+ + 2 NADPH + HMG-CoA -> 2 NADP + CoA + Mevalonic acid  (cytosol)
   Genes: MAGs_co_8030_fna61_6287_5157
   KEGG R02082; MetaNetX MNXR107304

3. Isopentenyl phosphate isomerase (rxn13773_c0), EC 5.3.3.2
   Isopentenyl phosphate <-> DMAP  (cytosol)
   Genes: MAGs_co_8030_fna11_1339_2274